Cysteine and methionine metabolism in Homo sapiens
Subsystem of Generic genome-scale metabolic model of Homo sapiens (QuantitativeBiology/ai-hackathon-humangem), a genome-scale metabolic model of Homo sapiens. It holds 46 reactions and 42 genes.

1. S-Adenosyl-L-homocysteine hydrolase (MAR03877), EC 3.13.2.1
   H2O + SAH → adenosine + homocysteine  (cytosol)
   Genes: AHCY or AHCYL2
   Evidence: PMID 8093102

2. L-serine hydro-lyase (adding homocysteine (MAR03879), EC 4.2.1.22
   homocysteine + serine → H2O + L-cystathionine  (cytosol)
   Genes: CBS
   Evidence: PMID 681363

3. L-cystathionine cysteine-lyase (deaminating (MAR03881), EC 4.4.1.1
   H2O + L-cystathionine → 2-oxobutyrate + cysteine + H+ + NH3  (cytosol)
   Genes: CTH
   Evidence: PMID 10212249, 629532

4. L-Cysteine:2-oxoglutarate aminotransferase (MAR03912), EC 2.6.1.1, 2.6.1.3
   AKG + cysteine ⇌ glutamate + mercaptopyruvate  (cytosol)
   Genes: GOT1 or GOT2
   Evidence: PMID 7426616, 7719646

5. tyrosine aminotransferase (4-methylthio-2-oxobutanoic acid) (MAR05391), EC 2.6.1.5
   4-methylthio-2-oxobutanoic acid + glutamate → AKG + methionine  (cytosol)
   Genes: TAT

6. L-cysteate:2-oxoglutarate aminotransferase (MAR08066), EC 2.6.1.1, 2.6.1.3
   3-sulfopyruvate + glutamate ⇌ AKG + L-cysteate  (cytosol)
   Genes: GOT1 or GOT2

7. ATP:L-methionine S-adenosyltransferase (MAR03875), EC 2.5.1.6
   ATP + H2O + methionine → Pi + PPi + SAM  (cytosol)
   Genes: MAT1A or MAT2A
   Evidence: PMID 7213623

8. aminoacylase (N-acetylmethionine) (MAR03919), EC 3.5.1.14
   H2O + N-acetylmethionine ⇌ acetate + methionine  (cytosol)
   Genes: ACY1
   Evidence: PMID 9518469

9. L-Methionine:oxygen oxidoreductase (deaminating) (MAR05390), EC 1.4.3.2
   H2O + methionine + O2 → 4-methylthio-2-oxobutanoic acid + H+ + H2O2 + NH3  (cytosol)
   Genes: IL4I1

10. glutamine transaminase K (4-methylthio-2-oxobutanoate) (MAR08607), EC 2.6.1.117, 2.6.1.64
   4-methylthio-2-oxobutanoic acid + glutamine → 2-oxoglutaramate + methionine  (cytosol)
   Genes: KYAT1

11. Methionine Transaminase (MAR09953), EC 3.1.1.3
   methionine + pyruvate ⇌ 4-methylthio-2-oxobutanoic acid + alanine  (cytosol)
   Evidence: PMID 1770796, 3689352, 7848263, 619045

12. Methionine Decarboxylase (MAR09954), EC 3.1.1.3
   4-methylthio-2-oxobutanoic acid + H+ → CO2 + 3-Methyl-Thio-Propionate  (cytosol)
   Evidence: PMID 100496, 619045

13. 3-mercaptopyruvate:sulfide sulfurtransferase (MAR06515), EC 2.8.1.2
   mercaptopyruvate + sulfite → pyruvate + thiosulfate  (cytosol)
   Genes: MPST or TST

14. 3-mercaptopyruvate sulfurtransferase (hydrogen-cyanide) (MAR06518), EC 2.8.1.2
   hydrogen-cyanide + mercaptopyruvate → H+ + pyruvate + thiocyanate  (cytosol)
   Genes: MPST or TST

15. peroxidase (thiocyanate) (MAR06523), EC 1.11.1.7, 1.2.4.4, 1.8.1.4
   H+ + H2O2 + thiocyanate ⇌ H2O + hypothiocyanite  (cytosol)
   Genes: EPX or LPO
   Evidence: PMID 11013238, 31989833

16. 3-Mercaptolactate:NAD+ oxidoreductase (MAR06519), EC 1.1.1.27
   3-mercaptolactate + NAD+ ⇌ H+ + mercaptopyruvate + NADH  (cytosol)
   Genes: LDHB or LDHC or LDHAL6A or LDHAL6B

17. thioredoxin-disulfide reductase (NADPH) (cystine) (MAR03995), EC 1.8.1.9
   cystine + H+ + NADPH ⇌ 2 cysteine + NADP+  (cytosol)
   Genes: TXNRD2 or TXNRD3 or TXNRD1
   Evidence: PMID 18042542

18. L-cysteine:NAD+ oxidoreductase (MAR03996), EC 1.8.1.6
   cystine + H+ + NADH ⇌ 2 cysteine + NAD+  (cytosol)

19. L-cysteine hydrogen-sulfide-lyase (deaminating (MAR04302), EC 4.4.1.1, 4.4.1.13
   cysteine + H2O → 2 H+ + H2S + NH3 + pyruvate  (cytosol)
   Genes: CTH
   Evidence: PMID 10212249, 629532

20. L-serine hydro-lyase (adding hydrogen sulfide, L-cysteine-forming) (MAR04323), EC 4.2.1.22
   H+ + H2S + serine → cysteine + H2O  (cytosol)
   Genes: CBS
   Evidence: PMID 681363

21. cystine to cysteine conversion (MAR08682)
   cystine + 2 GSH ⇌ 2 cysteine + GSSG  (cytosol)

22. 3-mercaptolactate oxidation (MAR08685)
   3-mercaptolactate + cysteine + NAD+ → 3-mercaptolactate-cysteine-disulfide + H+ + NADH  (cytosol)

23. Formation of Sulfocysteine (MAR08993)
   cystine + H+ + sulfite ⇌ cysteine + S-Sulfo-L-Cysteine  (cytosol)
   Evidence: PMID 2621485

24. Formation of Homocystine (MAR11299)
   2 GSH + L-Homocystine ⇌ GSSG + 2 homocysteine  (cytosol)
   Evidence: PMID 6808450, 24302617

25. 5-methyltetrahydrofolate:L-homocysteine S-methyltransferase (MAR03917), EC 2.1.1.13
   5-methyl-THF + homocysteine → H+ + methionine + THF  (cytosol)
   Genes: MTR
   Evidence: PMID 7961628, 9013615

26. arylesterase (homocysteine-thiolactone) (MAR03920), EC 3.1.1.2
   H2O + homocysteine-thiolactone ⇌ H+ + homocysteine  (cytosol)
   Genes: PON1 or PON3 or PON2
   Evidence: PMID 12234471, 11226414

27. N-acetylglutamate synthase (N-acetyl-L-cystathionine) (MAR03922), EC 2.3.1.1
   CoA + H+ + N-acetyl-L-cystathionine ⇌ acetyl-CoA + L-cystathionine  (mitochondria)
   Genes: NAGS
   Evidence: PMID 7126172

28. N-acetylglutamate synthase (N-acetylmethionine) (MAR05418), EC 2.3.1.1
   CoA + H+ + N-acetylmethionine ⇌ acetyl-CoA + methionine  (mitochondria)
   Genes: NAGS
   Evidence: PMID 12594532, 12459178

29. N-acetylglutamate synthase (N-acetyl-L-cysteine) (MAR05419), EC 2.3.1.1
   CoA + H+ + N-acetyl-L-cysteine ⇌ acetyl-CoA + cysteine  (mitochondria)
   Genes: NAGS
   Evidence: PMID 8898873, 7126172

30. L-Cysteine:2-oxoglutarate aminotransferase (MAR08684), EC 2.6.1.1
   AKG + cysteine ⇌ glutamate + mercaptopyruvate  (mitochondria)
   Genes: GOT2

31. L-cysteate:2-oxoglutarate aminotransferase (MAR08067), EC 2.6.1.1, 2.6.1.3
   3-sulfopyruvate + glutamate ⇌ AKG + L-cysteate  (mitochondria)
   Genes: GOT2

32. S-Adenosyl-L-methionine:DNA (cytosine-5-)-methyltransferase (MAR04072), EC 2.1.1.37
   DNA + SAM → DNA-5-methylcytosine + H+ + SAH  (cytosol)
   Genes: (DNMT3B and DNMT1) or TRDMT1 or DNMT3A or DNMT3L

33. sulfotransferase (thioredoxin) (MAR05381), EC 2.8.2.-
   PAPS + thioredoxin → 2 H+ + oxidized thioredoxin + PAP + sulfite  (cytosol)
   Genes: SULT1A3

34. 5-methylthio-5-deoxy-D-ribose-1-phosphate ketol-isomerase (MAR05385), EC 5.3.1.23
   methylthioribose-1p → S-methyl-5-thio-D-ribulose-1-phosphate  (cytosol)
   Genes: MRI1

35. S-methyl-5-thio-D-ribulose-1-phosphate hydro-lyase (MAR05386), EC 4.2.1.109
   S-methyl-5-thio-D-ribulose-1-phosphate → 2,3-diketo-5-methylthiopentyl-1-phosphate + H2O  (cytosol)
   Genes: APIP

36. Acireductone Synthase (MAR05387), EC 3.1.3.77
   2,3-diketo-5-methylthiopentyl-1-phosphate + H2O → 1,2-dihydroxy-5-(methylthio)pent-1-en-3-one + Pi  (cytosol)
   Genes: ENOPH1
   Evidence: PMID 21749716

37. acireductone dioxygenase (MAR05388), EC 1.13.11.53
   1,2-dihydroxy-5-(methylthio)pent-1-en-3-one + O2 → 3-(methylthio)propionic acid + CO + formate + 2 H+  (cytosol)
   Genes: ADI1

38. Acireductone Dixoygenase 1 (MAR05389), EC 1.13.11.54
   1,2-dihydroxy-5-(methylthio)pent-1-en-3-one + O2 → 4-methylthio-2-oxobutanoic acid + formate + 2 H+  (cytosol)
   Genes: ADI1
   Evidence: PMID 21749716

39. thiosulfate:cyanide sulfurtranserase (MAR06520), EC 2.8.1.1
   hydrogen-cyanide + thiosulfate ⇌ H+ + sulfite + thiocyanate  (mitochondria)
   Genes: MPST or TST
   Evidence: PMID 1953758, 9070219

40. Sulfite:oxygen oxidoreductase (MAR04189), EC 1.8.3.1
   H2O + O2 + sulfite → H2O2 + sulfate  (mitochondria)
   Genes: SUOX
   Evidence: PMID 12763039, 16475804, 17459792

41. sulfotransferase (dehydroalanine) (MAR08062), EC 2.8.2.1
   dehydroalanine + NADPH + PAPS → L-cysteate + NADP+ + PAP  (cytosol)
   Genes: SULT1A3

42. (R)-2-hydroxyacid:NAD+ oxidoreductase (MAR08068), EC 1.1.1.37
   (S)-3-sulfolactate + NAD+ ⇌ 3-sulfopyruvate + H+ + NADH  (cytosol)
   Genes: MDH1 or MDH1B

43. (R)-2-hydroxyacid:NAD+ oxidoreductase (MAR08069), EC 1.1.1.37
   (S)-3-sulfolactate + NAD+ ⇌ 3-sulfopyruvate + H+ + NADH  (mitochondria)
   Genes: MDH2

44. S-adenosyl-L-methionine:DNA (cytosine-5-)-methyltransferase (MAR08641), EC 2.1.1.37
   DNA + SAM → DNA-5-methylcytosine + H+ + SAH  (nucleus)
   Genes: (DNMT3B and DNMT1) or TRDMT1 or DNMT3A or DNMT3L

45. L-cystine thiocysteine-lyase (deaminating (MAR08683), EC 4.4.1.1, 4.4.1.13, 4.4.1.35
   cystine + H2O → H+ + NH3 + pyruvate + thiocysteine  (cytosol)
   Genes: CTH

46. Hypotaurine Oxidase, Extracellular (MAR08974)
   2 hypotaurine + O2 → 2 taurine  (extracellular)

Genes: MAT1A, MAT2A, AHCY, AHCYL2, CBS, CTH, GOT1, GOT2, MTR, ACY1, PON1, PON3, PON2, NAGS, TXNRD2, TXNRD3, TXNRD1, DNMT3B, DNMT1, TRDMT1, DNMT3A, DNMT3L, SUOX, SULT1A3, MRI1, APIP, ENOPH1, ADI1, IL4I1, TAT, MPST, TST, LDHB, LDHC, LDHAL6A, LDHAL6B, EPX, LPO, MDH1, MDH1B, MDH2, KYAT1